One subsystem of 1407463.3 (emmamglass/PATHGENN), a genome-scale metabolic model of Helicobacter pylori BM012S: 36 reactions.
The model file names no subsystems; reactions are grouped by the subsystem or pathway that their identifiers have in BiGG, VMH, KEGG or MetaCyc, so a group may be only a fragment of its pathway.

- L-Isoleucine [extracellular] → L-Isoleucine [cytosol]. L-isoleucine transport via diffusion (extracellular to periplasm), no gene assigned.
- BIOT [extracellular] → BIOT [cytosol]. TRANS-RXN0-240.cp, no gene assigned.
- Co2+ [extracellular] → Co2+ [cytosol]. cobalt (Co+2) transport via diffusion (extracellular to periplasm), no gene assigned.
- L-Lysine [extracellular] → L-Lysine [cytosol]. L-lysine transport via diffusion (extracellular to periplasm), no gene assigned.
- L-Arginine [extracellular] → L-Arginine [cytosol]. L-arginine transport via diffusion (extracellular to periplasm), no gene assigned.
- Mg [extracellular] → Mg [cytosol]. magnesium transport in/out via permease (no H+) (EC 1.A.35.-.-), no gene assigned.
- L-Methionine [extracellular] → L-Methionine [cytosol]. L-methionine transport via diffusion (extracellular to periplasm), no gene assigned.
- Ca2+ [extracellular] → Ca2+ [cytosol]. calcium (Ca+2) transport via diffusion (extracellular to periplasm), no gene assigned.
- L-Tyrosine [extracellular] → L-Tyrosine [cytosol]. L-tyrosine transport via diffusion (extracellular to periplasm), no gene assigned.
- L-Valine [extracellular] → L-Valine [cytosol]. Trans-Rxnbwi-115362.Ce.Maizeexp.Val_Val, no gene assigned.
- HYXN [extracellular] → HYXN [cytosol]. Hypoxanthine transport via diffusion (extracellular to periplasm), no gene assigned.
- Folate [extracellular] → Folate [cytosol]. Folate Transport (Plasma Membrane), no gene assigned.
- Mn2+ [extracellular] → Mn2+ [cytosol]. manganese transport in via permease (no H+), no gene assigned.
- PAN [extracellular] → PAN [cytosol]. Pantothenate transport via diffusion (extracellular to periplasm), no gene assigned.
- K+ [extracellular] → K+ [cytosol]. Potassium uptake (EC 1.A.1.-.-), no gene assigned.
- L-Cysteine [extracellular] → L-Cysteine [cytosol]. L-cysteine transport via diffusion (extracellular to periplasm), no gene assigned.
- L-Leucine [extracellular] → L-Leucine [cytosol]. L-leucine transport via diffusion (extracellular to periplasm), no gene assigned.
- Riboflavin [extracellular] → Riboflavin [cytosol]. Riboflavin permease, no gene assigned.
- Phosphate [extracellular] → Phosphate [cytosol]. phosphate transport via diffusion (extracellular to periplasm), no gene assigned.
- Na+ [extracellular] + L-Proline [extracellular] → Na+ [cytosol] + L-Proline [cytosol]. Na+/Proline-L Symporter, no gene assigned.
- Pyridoxol [extracellular] → Pyridoxol [cytosol]. Vitamin B6 Transport (Plasma Membrane), no gene assigned.
- Cl- [extracellular] → Cl- [cytosol]. chloride (Cl-1) transport via diffusion (extracellular to periplasm), no gene assigned.
- L-Tryptophan [extracellular] → L-Tryptophan [cytosol]. tryptophan uptake, no gene assigned.
- L-Threonine [extracellular] → L-Threonine [cytosol]. L-threonine transport via diffusion (extracellular to periplasm), no gene assigned.
- Nicotinamide [extracellular] → Nicotinamide [cytosol]. Nicotinamide Transport, no gene assigned.
- Cytosine [extracellular] → Cytosine [cytosol]. cytosine transport via diffusion (extracellular to periplasm), no gene assigned.
- L-Proline [extracellular] → L-Proline [cytosol]. L-proline transport via diffusion (extracellular to periplasm), no gene assigned.
- L-Histidine [extracellular] → L-Histidine [cytosol]. L-histidine transport via diffusion (extracellular to periplasm), no gene assigned.
- L-Serine [extracellular] + Na+ [extracellular] → L-Serine [cytosol] + Na+ [cytosol]. L-serine via sodium symport (periplasm), no gene assigned.
- Glycine [extracellular] → Glycine [cytosol]. Trans-Rxnbwi-115362.Ce.Maizeexp.Gly_Gly, no gene assigned.
- L-Glutamate [extracellular] + L-Aspartate [extracellular] → L-Glutamate [cytosol] + L-Aspartate [cytosol]. aspartate-glutamate peroxisomal shuttle, no gene assigned.
- L-Glutamine [extracellular] + Na+ [extracellular] → L-Glutamine [cytosol] + Na+ [cytosol]. Na+ Glutamine symporter, no gene assigned.
- L-Asparagine [extracellular] → L-Asparagine [cytosol]. Trans-Rxnbwi-115362.Ce.Maizeexp.Asn_Asn, no gene assigned.
- L-Alanine [extracellular] + Na+ [extracellular] → L-Alanine [cytosol] + Na+ [cytosol]. Alanine-Sodium Symporter, no gene assigned.
- D-Glucose [extracellular] + Phosphoenolpyruvate [cytosol] → Pyruvate [cytosol] + D-glucose-6-phosphate [cytosol]. D-Glucose Transport Via Pep:Pyr Pts, no gene assigned.
- L-Phenylalanine [extracellular] → L-Phenylalanine [cytosol]. L-phenylalanine transport via diffusion (extracellular to periplasm), no gene assigned.

Subsystem: Transport